KBase model GCF_000230695.2: D-Glutamine and D-glutamate metabolism
Organism: Rhodanobacter denitrificans
3 reactions and 2 genes.
The model file names no subsystems; reactions are grouped by the subsystem or pathway that their identifiers have in BiGG, VMH, KEGG or MetaCyc, so a group may be only a fragment of its pathway.

reaction | equation | compartment | EC | gene rule | PMID
UDP-N-acetylmuramate:L-alanine ligase (ADP-forming) | ATP + L-Alanine + UDP-MurNAc => ADP + Phosphate + H+ + UDP-N-acetylmuramoyl-L-alanine | cytosol | 6.3.2.8 | R2APBS1_RS15870 | -
UDP-N-acetylmuramoyl-L-alanine:D-glutamate ligase(ADP-forming) | ATP + D-Glutamate + UDP-N-acetylmuramoyl-L-alanine => ADP + Phosphate + H+ + UDP-N-acetylmuramoyl-L-alanyl-D-glutamate | cytosol | 6.3.2.9 | R2APBS1_RS15500 | -
glutamate racemase | L-Glutamate => D-Glutamate | cytosol | 5.1.1.3 | - | -